Anthocyanin biosynthesis in an organism or community that the file does not name
Subsystem of iVnat (biosustain/iVnat), a genome-scale metabolic model of an organism or community that the file does not name. It holds 6 reactions and 1 gene.
The model file names no subsystems; reactions are grouped by the subsystem or pathway that their identifiers have in BiGG, VMH, KEGG or MetaCyc, so a group may be only a fragment of its pathway.

- 4 Coumaroyl CoA + Pelargonin ⇌ CoA + Pelargonidin 3 O beta D glucoside 5 O 6 coumaroyl beta D glucoside in the cytosol_0. hydroxycinnamoyl CoA anthocyanidin 3 5 diglucoside 5 O glucoside 6 O hydroxycinnamoyltransferase (EC 2.3.1.153), encoded by PN96_RS13610.
- Cyanin + Caffeoyl_CoA ⇌ Cyanidin 3 glucoside 5 caffeoylglucoside + CoA in the cytosol_0. hydroxycinnamoyl CoA anthocyanidin 3 5 diglucoside 5 O glucoside 6 O hydroxycinnamoyltransferase (EC 2.3.1.153), encoded by PN96_RS13610.
- Delphin + Caffeoyl_CoA ⇌ CoA + Delphinidin 3 glucoside 5 caffoyl glucoside in the cytosol_0. hydroxycinnamoyl CoA anthocyanidin 3 5 diglucoside 5 O glucoside 6 O hydroxycinnamoyltransferase (EC 2.3.1.153), encoded by PN96_RS13610.
- Delphin + 4 Coumaroyl CoA ⇌ Delphinidin 3 O beta D glucoside 5 O 6 coumaroyl beta D glucoside + CoA in the cytosol_0. hydroxycinnamoyl CoA anthocyanidin 3 5 diglucoside 5 O glucoside 6 O hydroxycinnamoyltransferase (EC 2.3.1.153), encoded by PN96_RS13610.
- Caffeoyl_CoA + Pelargonin ⇌ Pelargonidin 3 glucoside 5 caffeoylglucoside + CoA in the cytosol_0. hydroxycinnamoyl CoA anthocyanidin 3 5 diglucoside 5 O glucoside 6 O hydroxycinnamoyltransferase (EC 2.3.1.153), encoded by PN96_RS13610.
- Cyanin + 4 Coumaroyl CoA ⇌ Cyanidin 3 O beta D glucoside 5 O 6 coumaroyl beta D glucoside + CoA in the cytosol_0. hydroxycinnamoyl CoA anthocyanidin 3 5 diglucoside 5 O glucoside 6 O hydroxycinnamoyltransferase (EC 2.3.1.153), encoded by PN96_RS13610.